One subsystem of model_uvarum (saranicolesousa/S4WC), a genome-scale metabolic model of an organism or community that the file does not name: 1 reaction.
The model file names no subsystems; reactions are grouped by the subsystem or pathway that their identifiers have in BiGG, VMH, KEGG or MetaCyc, so a group may be only a fragment of its pathway.

Boundary reactions, extracellular space, both ways: Glycerol.

Subsystem: glycerol degradation I